One subsystem of Gut microbiome atlas model msp_0084, a genome-scale metabolic model of Prevotella sp. RUG457 & sp. RUG782 & sp. CAG:386 (metagenomic species pangenome msp_0084): 13 reactions.
The model file names no subsystems; reactions are grouped by the subsystem or pathway that their identifiers have in BiGG, VMH, KEGG or MetaCyc, so a group may be only a fragment of its pathway.

1. rxn00735, EC 1.1.1.85
   NADH + CO2 + 2-Oxobutyrate ⇌ NAD + D-erythro-3-Methylmalate  (cytosol)

2. rxn02751
   H2O + Citraconate ⇌ D-erythro-3-Methylmalate  (cytosol)

3. 3-Carboxy-3-hydroxy-4-methylpentanoate 3-methyl-2-oxobutanoate-lyase, EC 2.3.3.13, 4.1.3.12
   H2O + Acetyl-CoA + 3-Methyl-2-oxobutanoate → CoA + H+ + 2-Isopropylmalate  (cytosol)

4. 2-Isopropylmalate hydro-lyase, EC 4.2.1.33
   2-Isopropylmalate ⇌ H2O + 2-Isopropylmaleate  (cytosol)

5. 3-Isopropylmalate hydro-lyase, EC 4.2.1.33
   3-Isopropylmalate ⇌ H2O + 2-Isopropylmaleate  (cytosol)

6. 3-Isopropylmalate:NAD+ oxidoreductase, EC 1.1.1.85
   NAD + 3-Isopropylmalate ⇌ NADH + H+ + 2-isopropyl-3-oxosuccinate  (cytosol)

7. (R)-2,3-Dihydroxy-3-methylbutanoate:NADP+ oxidoreductase, EC 1.1.1.86
   NADPH + H+ + 2-Oxo-3-hydroxyisovalerate → NADP + 2,3-Dihydroxy-isovalerate  (cytosol)

8. rxn05109, EC 2.3.3.-, 2.3.1.182
   H2O + Pyruvate + Acetyl-CoA → CoA + H+ + D-Citramalate  (cytosol)

9. (R)-2-Methylmalate hydro-lyase, EC 4.2.1.35
   D-Citramalate ⇌ H2O + Citraconate  (cytosol)

10. 2-aceto-2-hydroxybutanoate synthase, EC 4.1.3.18
   Pyruvate + H+ + 2-Oxobutyrate → CO2 + 2-Aceto-2-hydroxybutanoate  (cytosol)

11. (S)-2-Aceto-2-hydroxybutanoate:NADP+ oxidoreductase (isomerizing), EC 1.1.1.86, 5.4.99.3
   2-Aceto-2-hydroxybutanoate ⇌ (R)-3-Hydroxy-3-methyl-2-oxopentanoate  (cytosol)

12. (R)-2,3-Dihydroxy-3-methylpentanoate:NADP+ oxidoreductase, EC 1.1.1.86
   NADPH + H+ + (R)-3-Hydroxy-3-methyl-2-oxopentanoate → NADP + 2,3-Dihydroxy-3-methylvalerate  (cytosol)

13. (R)-2,3-Dihydroxy-3-methylpentanoate hydro-lyase, EC 4.2.1.9
   2,3-Dihydroxy-3-methylvalerate → H2O + 3MOP  (cytosol)

Subsystem: Valine, leucine and isoleucine biosynthesis